# Cardiolipin Biosynthesis CL(i-14:0/a-13:0/a-15:0/i-14:0) (SMP0060874, PW061824)

Organism: Homo sapiens
Category: Disease

## Summary
Cardiolipin (CL) is an important component of the inner mitochondrial membrane where it constitutes about 20% of the total lipid composition. It is essential for the optimal function of numerous enzymes that are involved in mitochondrial energy metabolism. (Wikipedia) Cardiolipin biosynthesis occurs mainly in the mitochondria, but there also exists an alternative synthesis route for CDP-diacylglycerol that takes place in the endoplasmic reticulum. This second route may supplement this pathway. All membrane-localized enzymes are coloured dark green in the image. First, dihydroxyacetone phosphate (or glycerone phosphate) from glycolysis is used by the cytosolic enzyme glycerol-3-phosphate dehydrogenase [NAD(+)] to synthesize sn-glycerol 3-phosphate. Second, the mitochondrial outer membrane enzyme glycerol-3-phosphate acyltransferase esterifies an acyl-group to the sn-1 position of sn-glycerol 3-phosphate to form 1-acyl-sn-glycerol 3-phosphate (lysophosphatidic acid or LPA). Third, the enzyme 1-acyl-sn-glycerol-3-phosphate acyltransferase converts LPA into phosphatidic acid (PA or 1,2-diacyl-sn-glycerol 3-phosphate) by esterifying an acyl-group to the sn-2 position of the glycerol backbone. PA is then transferred to the inner mitochondrial membrane to continue cardiolipin synthesis. Fourth, magnesium-dependent phosphatidate cytidylyltransferase catalyzes the conversion of PA into CDP-diacylglycerol. Fifth, CDP-diacylglycerol--glycerol-3-phosphate 3-phosphatidyltransferase synthesizes phosphatidylglycerophosphate (PGP). Sixth, phosphatidylglycerophosphatase and protein-tyrosine phosphatase dephosphorylates PGP to form phosphatidylglycerol (PG). Last, cardiolipin synthase catalyzes the synthesis of cardiolipin by transferring a phosphatidyl group from a second CDP-diacylglycerol to PG. It requires a divalent metal cation cofactor. Newly synthesized cardiolipins undergo remodeling, a process carried out by the enzyme tafazzin. A mutated tafazzin gene disrupts this post-synthetic remodeling and causes Barth syndrome (BTHS), an X-linked human disease (PMID: 16973164). BTHS patients seem to lack acyl specificity and consequently, many potential cardiolipin species can exist (PMID: 16226238).

## Proteins
Phosphatidate cytidylyltransferase 2 (CDS2, O95674); Cardiolipin synthase (CRLS1, Q9UJA2); CDP-diacylglycerol--glycerol-3-phosphate 3-phosphatidyltransferase, mitochondrial (PGS1, Q32NB8); Glycerol-3-phosphate acyltransferase 1, mitochondrial (GPAM, Q9HCL2); Glycerol-3-phosphate dehydrogenase [NAD(+)], cytoplasmic (GPD1, P21695); Phosphatidylglycerophosphatase and protein-tyrosine phosphatase 1 (PTPMT1, Q8WUK0); 1-acyl-sn-glycerol-3-phosphate acyltransferase epsilon (AGPAT5, Q9NUQ2)

## Metabolites
Anteisotridecanoyl-CoA; CDP-DG(a-15:0/i-14:0); CDP-DG(i-14:0/a-13:0); CL(i-14:0/a-13:0/a-15:0/i-14:0); Coenzyme A; Cytidine monophosphate; Cytidine triphosphate; Dihydroxyacetone phosphate; Glycerol 3-phosphate; Hydrogen Ion; Isotetradecanoyl-CoA; LPA(i-14:0/0:0); NAD; NADH; PA(i-14:0/a-13:0); PG(i-14:0/a-13:0); PGP(i-14:0/a-13:0); Phosphate; Pyrophosphate; Water

## Reactions
1. NADH + Dihydroxyacetone phosphate + Hydrogen Ion => NAD + Glycerol 3-phosphate; enzyme: Glycerol-3-phosphate dehydrogenase [NAD(+)], cytoplasmic (GPD1)
2. Isotetradecanoyl-CoA + Glycerol 3-phosphate => Coenzyme A + LPA(i-14:0/0:0); enzyme: Glycerol-3-phosphate acyltransferase 1, mitochondrial (GPAM)
3. LPA(i-14:0/0:0) + Anteisotridecanoyl-CoA => Coenzyme A + PA(i-14:0/a-13:0); enzyme: 1-acyl-sn-glycerol-3-phosphate acyltransferase epsilon (AGPAT5)
4. Cytidine triphosphate + PA(i-14:0/a-13:0) => CDP-DG(i-14:0/a-13:0) + Pyrophosphate; enzyme: Phosphatidate cytidylyltransferase 2 (CDS2); EC 2.7.7.41
5. CDP-DG(i-14:0/a-13:0) + Glycerol 3-phosphate => Cytidine monophosphate + PGP(i-14:0/a-13:0); enzyme: CDP-diacylglycerol--glycerol-3-phosphate 3-phosphatidyltransferase, mitochondrial (PGS1); EC 2.7.8.5
6. Water + PGP(i-14:0/a-13:0) => PG(i-14:0/a-13:0) + Phosphate; enzyme: Phosphatidylglycerophosphatase and protein-tyrosine phosphatase 1 (PTPMT1)
7. CDP-DG(a-15:0/i-14:0) + PG(i-14:0/a-13:0) => Cytidine monophosphate + CL(i-14:0/a-13:0/a-15:0/i-14:0); enzyme: Cardiolipin synthase (CRLS1)

## Linked pathways
Glycolysis via Dihydroxyacetone phosphate

## References
PMID 16678169, PMID 21173190, PMID 22409430, PMID 18238778, PMID 16460752, PMID 24549054, PMID 7772607, PMID 14702039, PMID 17974005